# Cardiolipin Biosynthesis CL(16:1(9Z)/22:5(4Z,7Z,10Z,13Z,16Z)/20:2(11Z,14Z)/18:2(9Z,12Z)) (SMP0211438)

Organism: Homo sapiens
Category: Metabolic

## Reactions among these elements
1. Dihydroxyacetone phosphate + NADH => Glycerol 3-phosphate + NAD; catalysed by Glycerol-3-phosphate dehydrogenase [NAD(+)], cytoplasmic (GPD1)
2. LysoPA(16:1(9Z)/0:0) + Osbondoyl-CoA => PA(16:1(9Z)/22:5(4Z,7Z,10Z,13Z,16Z)) + Coenzyme A; catalysed by 1-Acyl-sn-glycerol-3-phosphate acyltransferase epsilon (AGPAT5)
3. Cytidine triphosphate + PA(16:1(9Z)/22:5(4Z,7Z,10Z,13Z,16Z)) => Pyrophosphate + CDP-DG(16:1(9Z)/22:5(4Z,7Z,10Z,13Z,16Z)); catalysed by Phosphatidate cytidylyltransferase 2 (CDS2)
4. CDP-DG(16:1(9Z)/22:5(4Z,7Z,10Z,13Z,16Z)) + Glycerol 3-phosphate => PGP(16:1(9Z)/22:5(4Z,7Z,10Z,13Z,16Z)) + Cytidine monophosphate; catalysed by CDP-diacylglycerol--glycerol-3-phosphate 3-phosphatidyltransferase, mitochondrial (PGS1)

## Proteins
Glycerol-3-phosphate dehydrogenase [NAD(+)], cytoplasmic (GPD1, P21695); 1-Acyl-sn-glycerol-3-phosphate acyltransferase epsilon (AGPAT5, Q9NUQ2); Phosphatidate cytidylyltransferase 2 (CDS2, O95674); CDP-diacylglycerol--glycerol-3-phosphate 3-phosphatidyltransferase, mitochondrial (PGS1, Q32NB8); Phosphatidylglycerophosphatase and protein-tyrosine phosphatase 1 (PTPMT1, Q8WUK0); Cardiolipin synthase (CRLS1, Q9UJA2); Glycerol-3-phosphate acyltransferase

## Genes in the diagram
GPAM

## Metabolites
CDP-DG(16:1(9Z)/22:5(4Z,7Z,10Z,13Z,16Z)); CDP-DG(20:2(11Z,14Z)/18:2(9Z,12Z)); Coenzyme A; Cytidine monophosphate; Cytidine triphosphate; Dihydroxyacetone phosphate; Glycerol 3-phosphate; Hydrogen Ion; LysoPA(16:1(9Z)/0:0); NAD; NADH; Osbondoyl-CoA; PA(16:1(9Z)/22:5(4Z,7Z,10Z,13Z,16Z)); PG(16:0/16:0); PGP(16:1(9Z)/22:5(4Z,7Z,10Z,13Z,16Z)); Phosphate; Pyrophosphate; Water

## Summary
Cardiolipin (CL) is an important component of the inner mitochondrial membrane where it constitutes about 20% of the total lipid composition. It is essential for the optimal function of numerous enzymes that are involved in mitochondrial energy metabolism (Wikipedia). Cardiolipin biosynthesis occurs mainly in the mitochondria, but there also exists an alternative synthesis route for CDP-diacylglycerol that takes place in the endoplasmic reticulum. This second route may supplement this pathway. All membrane-localized enzymes are coloured dark green in the image. First, dihydroxyacetone phosphate (or glycerone phosphate) from glycolysis is used by the cytosolic enzyme glycerol-3-phosphate dehydrogenase [NAD(+)] to synthesize sn-glycerol 3-phosphate. Second, the mitochondrial outer membrane enzyme glycerol-3-phosphate acyltransferase esterifies an acyl-group to the sn-1 position of sn-glycerol 3-phosphate to form 1-acyl-sn-glycerol 3-phosphate (lysophosphatidic acid or LPA). Third, the enzyme 1-acyl-sn-glycerol-3-phosphate acyltransferase converts LPA into phosphatidic acid (PA or 1,2-diacyl-sn-glycerol 3-phosphate) by esterifying an acyl-group to the sn-2 position of the glycerol backbone. PA is then transferred to the inner mitochondrial membrane to continue cardiolipin synthesis. Fourth, magnesium-dependent phosphatidate cytidylyltransferase catalyzes the conversion of PA into CDP-diacylglycerol. Fifth, CDP-diacylglycerol--glycerol-3-phosphate 3-phosphatidyltransferase synthesizes phosphatidylglycerophosphate (PGP). Sixth, phosphatidylglycerophosphatase and protein-tyrosine phosphatase dephosphorylates PGP to form phosphatidylglycerol (PG). Last, cardiolipin synthase catalyzes the synthesis of cardiolipin by transferring a phosphatidyl group from a second CDP-diacylglycerol to PG. It requires a divalent metal cation cofactor.

## References
PMID 16678169, PMID 21173190, PMID 22409430, PMID 18238778, PMID 16460752, PMID 24549054, PMID 7772607, PMID 14702039, PMID 17974005